One subsystem of AGORA 1.03 Enterococcus faecalis TX2134, a genome-scale metabolic model of Enterococcus faecalis TX2134: 68 reactions and 35 genes.

reaction | equation | compartment | EC | gene rule | PMID
2,3-Cyclic UMP 3-nucleotidohydrolase | 2,3-cyclic UMP(1-) + H2O => 3-UMP(2-) + H+ | cytosol | - | 749518.3.peg.684 | -
2,3-Cyclic CMP 3-nucleotidohydrolase | 2,3-Cyclic CMP + H2O => 3-cmp + H+ | cytosol | - | 749518.3.peg.684 | -
2,3-Cyclic AMP 3-nucleotidohydrolase | 2,3-Cyclic AMP + H2O => 3-AMP(2-) + H+ | cytosol | - | 749518.3.peg.684 | -
2,3-Cyclic GMP 3-nucleotidohydrolase | 2,3-Cyclic GMP + H2O => 3-GMP + H+ | cytosol | - | 749518.3.peg.684 | -
Adenylate Kinase | AMP + ATP <=> 2 ADP | cytosol | 2.7.4.3 | 749518.3.peg.1889 | -
Adentylate Kinase (GTP) | AMP + GTP <=> ADP + GDP | cytosol | 2.7.4.10, 2.7.4.4 | 749518.3.peg.1889 | -
Adenylate Cyclase | ATP => 3,5-cyclic AMP(1-) + Diphosphate | cytosol | 4.6.1.1 | 749518.3.peg.2352 | -
ADPribose Diphosphatase | ADPribose + H2O => AMP + 2 H+ + alpha-D-Ribose 5-phosphate | cytosol | 3.6.1.13 | 749518.3.peg.2376 | -
3, 5-Bisphosphate Nucleotidase | H2O + adenosine 3,5-bismonophosphate(4-) => AMP + phosphate | cytosol | 3.1.3.7, 3.1.3.97 | - | -
ATPcytidine 5-Phosphotransferase | ATP + Cytidine => ADP + CMP + H+ | cytosol | 2.7.1.213, 2.7.1.48 | 749518.3.peg.1694 | -
cytidine kinase (GTP) | Cytidine + GTP => CMP + GDP + H+ | cytosol | 2.7.1.213, 2.7.1.48 | 749518.3.peg.1694 | -
Cytidylate Kinase (CMP) | ATP + CMP <=> ADP + CDP | cytosol | 2.7.4.14, 2.7.4.25 | 749518.3.peg.545 | -
adenylate kinase (CTP) | AMP + CTP <=> ADP + CDP | cytosol | - | 749518.3.peg.1889 | -
Nucleoside-Diphosphate Kinase (ATP:CDP) | ATP + CDP <=> ADP + CTP | cytosol | 2.7.4.6 | 749518.3.peg.1044 | -
ribonucleoside-triphosphate reductase (CTP) | CTP + Reduced thioredoxin => dCTP + H2O + Oxidized thioredoxin | cytosol | 1.17.4.2 | 749518.3.peg.2430 | -
adenylate kinase (dCTP) | AMP + dCTP <=> ADP + dCDP | cytosol | - | 749518.3.peg.1889 | -
Cytidylate Kinase (dCMP) | ATP + dCMP <=> ADP + dCDP | cytosol | 2.7.4.13, 2.7.4.14, 2.7.4.25 | 749518.3.peg.545 | -
Nucleoside-Diphosphate Kinase (ATP:dCDP) | ATP + dCDP <=> ADP + dCTP | cytosol | 2.7.4.6 | 749518.3.peg.1044 | -
Ribonucleoside-Diphosphate Reductase (CDP) | CDP + Reduced thioredoxin => dCDP + H2O + Oxidized thioredoxin | cytosol | 1.17.4.1 | 749518.3.peg.1078 and 749518.3.peg.1079 and 749518.3.peg.1080 and 749518.3.peg.1081 and 749518.3.peg.2849 | -
Deoxyadenosine Deaminase | 2-deoxyadenosine + H2O + H+ => Deoxyinosine + Ammonium | cytosol | 3.5.4.4 | 749518.3.peg.1839 | -
Deoxyadenosine Kinase | ATP + 2-deoxyadenosine => ADP + dAMP(2-) + H+ | cytosol | 2.7.1.145, 2.7.1.74, 2.7.1.76 | 749518.3.peg.269 | -
ATP:AMP Phosphotransferase Ec:2.7.4.11 | ATP + dAMP(2-) <=> ADP + dADP | cytosol | - | 749518.3.peg.1889 | -
adenylate kinase (dATP) | AMP + dATP <=> ADP + dADP | cytosol | - | 749518.3.peg.1889 | -
guanylate kinase (GMPdATP) | dATP + GMP <=> dADP + GDP | cytosol | 2.7.4.8 | 749518.3.peg.2104 or 749518.3.peg.2285 | -
Nucleoside-Diphosphate Kinase (ATP:dADP) | ATP + dADP <=> ADP + dATP | cytosol | 2.7.4.6 | 749518.3.peg.1044 | -
Deoxyuridine Kinase (ATP:Deoxyuridine) | ATP + Deoxyuridine => ADP + dUMP + H+ | cytosol | 2.7.1.145, 2.7.1.21 | 749518.3.peg.2249 | -
Thymidylate Synthase | dUMP + 5,10-Methylenetetrahydrofolate => 7,8-Dihydrofolate + dTMP | cytosol | 2.1.1.45 | 749518.3.peg.516 | -
DTMP Kinase | ATP + dTMP => ADP + dTDP | cytosol | 2.7.4.12, 2.7.4.13, 2.7.4.9 | 749518.3.peg.2440 | -
adenylate kinase (dTTP) | AMP + dTTP <=> ADP + dTDP | cytosol | - | 749518.3.peg.1889 | -
Nucleoside-Diphosphate Kinase (ATP:dTDP) | ATP + dTDP <=> ADP + dTTP | cytosol | 2.7.4.6 | 749518.3.peg.1044 | -
ATP:dUMP Phosphotransferase | ATP + dUMP <=> ADP + dUDP | cytosol | - | 749518.3.peg.2597 | -
adenylate kinase (dUTP) | AMP + dUTP <=> ADP + dUDP | cytosol | - | 749518.3.peg.1889 | -
Nucleoside-Diphosphate Kinase (ATP:dUDP) | ATP + dUDP <=> ADP + dUTP | cytosol | 2.7.4.6 | 749518.3.peg.1044 | -
Deoxyuridine Phosphorylase | Deoxyuridine + phosphate <=> 2-Deoxy-D-ribose 1-phosphate + uracil | cytosol | 2.4.2.1, 2.4.2.2, 2.4.2.3 | 749518.3.peg.1841 or (749518.3.peg.1851 and 749518.3.peg.1852) | -
Guanosine ribohydrolase | Guanosine + H2O => Guanine + D-ribose | cytosol | 3.2.2.1, 3.2.2.8 | 749518.3.peg.1158 | -
Inosine hydrolase | H2O + Inosine => Hypoxanthine + D-ribose | cytosol | 3.2.2.1, 3.2.2.2, 3.2.2.8 | 749518.3.peg.1158 | -
hypoxanthine dehydrogenase | H2O + Hypoxanthine + NAD+ => H+ + NADH + Xanthine | cytosol | 1.17.1.4 | 749518.3.peg.2262 | -
Purine-Nucleoside Phosphorylase (Xanthosine) | phosphate + xanthosine <=> alpha-D-Ribose 1-phosphate + Xanthine | cytosol | 2.4.2.-, 2.4.2.1 | 749518.3.peg.1851 and 749518.3.peg.1852 | -
Purine-Nucleoside Phosphorylase (Adenosine) | Adenosine + phosphate <=> Adenine + alpha-D-Ribose 1-phosphate | cytosol | 2.4.2.1 | 749518.3.peg.1851 and 749518.3.peg.1852 | -
adenine deaminase | Adenine + H2O + H+ => Hypoxanthine + Ammonium | cytosol | 3.5.4.2 | 749518.3.peg.79 | -
Nucleoside-Diphosphate Kinase (ATP:GDP) | ATP + GDP <=> ADP + GTP | cytosol | 2.7.4.6 | 749518.3.peg.1044 | -
Nucleoside-Diphosphate Kinase (ATP:UDP) | ATP + UDP <=> ADP + UTP | cytosol | 2.7.4.6 | 749518.3.peg.1044 | -
CTP Synthase (NH3) | ATP + Ammonium + UTP => ADP + CTP + 2 H+ + phosphate | cytosol | 6.3.4.2 | 749518.3.peg.164 | -
UTPcytidine 5-phosphotransferase | Cytidine + UTP => CMP + H+ + UDP | cytosol | - | 749518.3.peg.1694 | -
ribonucleoside-triphosphate reductase (UTP) | Reduced thioredoxin + UTP => dUTP + H2O + Oxidized thioredoxin | cytosol | 1.17.4.2 | 749518.3.peg.2430 | -
Uridine triphosphate:AMP phosphotransferase | AMP + UTP <=> ADP + UDP | cytosol | - | 749518.3.peg.1889 | -
guanosine-3,5-bis(diphosphate) 3-diphosphatase | H2O + Guanosine 3,5-bis(diphosphate) => GDP + Diphosphate | cytosol | 3.1.7.2 | 749518.3.peg.610 | -
Ribonucleoside-Diphosphate Reductase (ADP) | ADP + Reduced thioredoxin => dADP + H2O + Oxidized thioredoxin | cytosol | 1.17.4.1 | 749518.3.peg.1078 and 749518.3.peg.1079 and 749518.3.peg.1080 and 749518.3.peg.1081 and 749518.3.peg.2849 | -
Ribonucleoside-Diphosphate Reductase (GDP) | GDP + Reduced thioredoxin => dGDP + H2O + Oxidized thioredoxin | cytosol | 1.17.4.1 | 749518.3.peg.1078 and 749518.3.peg.1079 and 749518.3.peg.1080 and 749518.3.peg.1081 and 749518.3.peg.2849 | -
adenylate kinase (dGTP) | AMP + dGTP <=> ADP + dGDP | cytosol | - | 749518.3.peg.1889 | -
Deoxyguanylate Kinase (dGMP:ATP) | ATP + dGMP <=> ADP + dGDP | cytosol | 2.7.4.12, 2.7.4.13, 2.7.4.8 | 749518.3.peg.2104 or 749518.3.peg.2285 | -
Nucleoside-Diphosphate Kinase (ATP:dGDP) | ATP + dGDP <=> ADP + dGTP | cytosol | 2.7.4.6 | 749518.3.peg.1044 | -
Nucleoside triphosphate tripolyhydrolase | dGTP + H2O => Deoxyguanosine + triphosphate(5-) | cytosol | 3.1.5.1 | 749518.3.peg.1398 | -
ATP:Deoxyguanosine 5-Phosphotransferase | ATP + Deoxyguanosine => ADP + dGMP + H+ | cytosol | - | 749518.3.peg.269 | -
adenylate kinase (Inorganic triphosphate) | AMP + triphosphate(5-) <=> ADP + Diphosphate | cytosol | 2.7.4.3 | 749518.3.peg.1889 | -
Ribonucleoside-Diphosphate Reductase (UDP) | Reduced thioredoxin + UDP => dUDP + H2O + Oxidized thioredoxin | cytosol | 1.17.4.1 | 749518.3.peg.1078 and 749518.3.peg.1079 and 749518.3.peg.1080 and 749518.3.peg.1081 and 749518.3.peg.2849 | -
ribonucleoside-triphosphate reductase (ATP) | ATP + Reduced thioredoxin => dATP + H2O + Oxidized thioredoxin | cytosol | 1.17.4.2 | 749518.3.peg.2430 | -
ribonucleoside-triphosphate reductase (GTP) | GTP + Reduced thioredoxin => dGTP + H2O + Oxidized thioredoxin | cytosol | 1.17.4.2 | 749518.3.peg.2430 | -
Thymidine Kinase (ATP:Thymidine) | ATP + Thymidine => ADP + dTMP + H+ | cytosol | 2.7.1.145, 2.7.1.21 | 749518.3.peg.2249 | -
UMP Kinase | ATP + UMP <=> ADP + UDP | cytosol | 2.7.4.14, 2.7.4.22, 2.7.4.4 | 749518.3.peg.2597 | -
Xanthosine hydrolase | H2O + xanthosine => D-ribose + Xanthine | cytosol | 3.2.2.1 | 749518.3.peg.1158 | -
Adenylosuccinate Synthase | L-aspartate(1-) + GTP + IMP => N6-(1,2-Dicarboxyethyl)-AMP + GDP + 2 H+ + phosphate | cytosol | 6.3.4.4 | 749518.3.peg.1953 | -
ITPcytidine 5-phosphotransferase | Cytidine + ITP(3-) => CMP + H+ + IDP(3-) | cytosol | - | 749518.3.peg.545 | -
Nucleoside-Diphosphate Kinase (ATP:IDP) | ATP + IDP(3-) <=> ADP + ITP(3-) | cytosol | 2.7.4.6 | 749518.3.peg.1044 | -
Guanylate Kinase (GMP:ATP) | ATP + GMP <=> ADP + GDP | cytosol | 2.7.4.8 | 749518.3.peg.2104 or 749518.3.peg.2285 | -
GMP Reductase | GMP + 2 H+ + NADPH => IMP + NADP+ + Ammonium | cytosol | 1.7.1.7 | 749518.3.peg.2567 | -
IMP Dehydrogenase | H2O + IMP + NAD+ => H+ + NADH + Xanthosine 5-phosphate | cytosol | 1.1.1.205 | 749518.3.peg.2771 | -
GMP Synthase | ATP + L-glutamine + H2O + Xanthosine 5-phosphate => AMP + L-glutamate(1-) + GMP + 2 H+ + Diphosphate | cytosol | 6.3.5.2 | 749518.3.peg.1145 or 749518.3.peg.1835 | -

Genes: 749518.3.peg.684, 749518.3.peg.79, 749518.3.peg.1889, 749518.3.peg.2352, 749518.3.peg.2376, 749518.3.peg.1953, 749518.3.peg.164, 749518.3.peg.1694, 749518.3.peg.545, 749518.3.peg.1839, 749518.3.peg.269, 749518.3.peg.2104, 749518.3.peg.2285, 749518.3.peg.2440, 749518.3.peg.2249, 749518.3.peg.1841, 749518.3.peg.1851, 749518.3.peg.1852, 749518.3.peg.2567, 749518.3.peg.1145, 749518.3.peg.1835, 749518.3.peg.1158, 749518.3.peg.2262, 749518.3.peg.2771, 749518.3.peg.1044, 749518.3.peg.1398, 749518.3.peg.610, 749518.3.peg.1078, 749518.3.peg.1079, 749518.3.peg.1080, 749518.3.peg.1081, 749518.3.peg.2849, 749518.3.peg.2430, 749518.3.peg.516, 749518.3.peg.2597

Subsystem: Nucleotide interconversion